D-Alanine metabolism in an organism or community that the file does not name
Subsystem of allOutput (diCenzo-GC/S_meliloti_pSymA_swapping), a genome-scale metabolic model of an organism or community that the file does not name. It holds 3 reactions and 6 genes.
The model file names no subsystems; reactions are grouped by the subsystem or pathway that their identifiers have in BiGG, VMH, KEGG or MetaCyc, so a group may be only a fragment of its pathway.

1. L-Alanine racemase (rxn00283_c0), EC 5.1.1.1
   L-Alanine ⇌ D-Alanine  (cytosol)
   Genes: Annotated_BL225C.CDS.7893

2. D-Alanine:2-oxoglutarate aminotransferase (rxn00849_c0), EC 2.6.1.21
   2-Oxoglutarate + D-Alanine ⇌ Pyruvate + D-Glutamate  (cytosol)
   Genes: (Annotated_BL225C.CDS.10981 or Annotated_BL225C.CDS.8234) or (Annotated_BL225C.CDS.8233)

3. D-AlanineD-Alanine ligase (ADP-forming) (rxn00851_c0), EC 6.3.2.4
   ATP + 2 D-Alanine → H+ + Phosphate + ADP + Ala-Ala  (cytosol)
   Genes: Annotated_BL225C.CDS.9125 or (Annotated_BL225C.CDS.11197)